De Novo Triacylglycerol Biosynthesis TG(22:0/17:0/i-20:0) (SMP0036136, PW037038)

Organism: Homo sapiens
Category: Metabolite Pathway / Metabolic

Summary:
A triglyceride (TG, triacylglycerol, TAG, or triacylglyceride) is an ester derived from glycerol and three fatty acids. Triglycerides are the main constituents of body fat in humans and other animals, as well as vegetable fat. They are also present in the blood to enable the bidirectional transference of adipose fat and blood glucose from the liver, and are a major component of human skin oils. (Wikipedia) De novo biosynthesis of triglycerides is also known as the phosphatidic acid pathway, and it is mainly associated with the liver and adipose tissue. All membrane-localized enzymes are coloured dark green in the image. First, dihydroxyacetone phosphate (or glycerone phosphate) from glycolysis is used by the cytosolic enzyme glycerol-3-phosphate dehydrogenase [NAD(+)] to synthesize sn-glycerol 3-phosphate. Second, the mitochondrial outer membrane enzyme glycerol-3-phosphate acyltransferase esterifies an acyl-group to the sn-1 position of sn-glycerol 3-phosphate to form 1-acyl-sn-glycerol 3-phosphate (lysophosphatidic acid or LPA). The next three steps are localized to the endoplasmic reticulum membrane. The enzyme 1-acyl-sn-glycerol-3-phosphate acyltransferase converts LPA into phosphatidic acid (1,2-diacyl-sn-glycerol 3-phosphate) by esterifying an acyl-group to the sn-2 position of the glycerol backbone. Next, magnesium-dependent phosphatidate phosphatase catalyzes the conversion of phosphatidic acid into diacylglycerol. Last, the enzyme diacylglycerol O-acyltransferase synthesizes triacylglycerol from diacylglycerol and a fatty acyl-CoA.

Steps:
1. NADH + Dihydroxyacetone phosphate + Hydrogen Ion => NAD + Glycerol 3-phosphate; catalysed by Glycerol-3-phosphate dehydrogenase [NAD(+)], cytoplasmic (GPD1)
2. Docosanoyl-CoA + Glycerol 3-phosphate => Coenzyme A + LPA(22:0/0:0); catalysed by Glycerol-3-phosphate acyltransferase 1, mitochondrial (GPAM)
3. Heptadecanoyl-CoA + LPA(22:0/0:0) => Coenzyme A + PA(22:0/17:0); catalysed by 1-acyl-sn-glycerol-3-phosphate acyltransferase alpha (AGPAT1)
4. Water + PA(22:0/17:0) => Phosphate + DG(22:0/17:0/0:0); catalysed by Phosphatidate phosphatase LPIN1 (LPIN1)
5. Isoeicosanoyl-CoA + DG(22:0/17:0/0:0) => Coenzyme A + TG(22:0/17:0/i-20:0); catalysed by Diacylglycerol O-acyltransferase 1 (DGAT1)

Linked pathways:
Glycolysis via Dihydroxyacetone phosphate

Proteins:
Glycerol-3-phosphate acyltransferase 1, mitochondrial (GPAM, Q9HCL2); Glycerol-3-phosphate dehydrogenase [NAD(+)], cytoplasmic (GPD1, P21695); 1-acyl-sn-glycerol-3-phosphate acyltransferase alpha (AGPAT1, Q99943); Diacylglycerol O-acyltransferase 1 (DGAT1, O75907); Phosphatidate phosphatase LPIN1 (LPIN1, Q14693)

Metabolites:
Coenzyme A; DG(22:0/17:0/0:0); Dihydroxyacetone phosphate; Docosanoyl-CoA; Glycerol 3-phosphate; Heptadecanoyl-CoA; Hydrogen Ion; Isoeicosanoyl-CoA; LPA(22:0/0:0); NAD; NADH; PA(22:0/17:0); Phosphate; TG(22:0/17:0/i-20:0); Water

References:
PMID 18238778, PMID 21873652, PMID 16214399, PMID 8944226, PMID 24549054, PMID 7772607, PMID 14702039, PMID 17974005